A KEGG organism pathway
Organism: Leclercia sp. LSNIH1 (Prokaryotes > Bacteria > Enterobacteria > Leclercia)
The steps and any description are KEGG's general ones. This genome's genes are matched to them by orthology.

Genes
  C2U54_18880: DNA polymerase III subunit theta [K02345; EC 2.7.7.7]
  C2U54_23990: DNA polymerase III subunit theta [K02345; EC 2.7.7.7]
  C2U54_09330: DNA polymerase III subunit epsilon [K02342; EC 2.7.7.7]
  C2U54_09165: DNA polymerase III subunit alpha [K02337; EC 2.7.7.7]
  C2U54_10175: DNA polymerase III subunit gamma/tau [K02343; EC 2.7.7.7]
  holB (C2U54_13605): DNA polymerase III subunit delta' [K02341; EC 2.7.7.7]
  C2U54_11070: DNA polymerase III subunit delta [K02340; EC 2.7.7.7]
  C2U54_08135: DNA polymerase III subunit psi [K02344; EC 2.7.7.7]
  C2U54_02135: DNA polymerase III subunit chi [K02339; EC 2.7.7.7]
  C2U54_04880: DNA polymerase III subunit beta [K02338; EC 2.7.7.7]
  C2U54_06225: replicative DNA helicase [K02314; EC 5.6.2.3]
  C2U54_01045: DNA primase [K02316; EC 2.7.7.101]
  C2U54_05330: single-stranded DNA-binding protein [K03111]
  C2U54_06265: single-stranded DNA-binding protein SSB1 [K03111]
  C2U54_09325: ribonuclease HI [K03469; EC 3.1.26.4]
  C2U54_09160: ribonuclease HII [K03470; EC 3.1.26.4]
  C2U54_04565: DNA polymerase I [K02335; EC 2.7.7.7]
  C2U54_05285: NAD-dependent DNA ligase LigB [K01972; EC 6.5.1.2]
  ligA (C2U54_21670): DNA ligase [K01972; EC 6.5.1.2]

The pathway described above: DNA replication - Leclercia sp. LSNIH1
KEGG pathway lei03030
Class: Genetic Information Processing > Replication and repair
